One subsystem of EMBL GEMs Prevotella dentalis DSM 3688, a genome-scale metabolic model of Prevotella dentalis DSM 3688: 3 reactions and 2 genes.
The model file names no subsystems; reactions are grouped by the subsystem or pathway that their identifiers have in BiGG, VMH, KEGG or MetaCyc, so a group may be only a fragment of its pathway.

- GTP + H+ + D-Mannose 1-phosphate -> GDP-D-mannose + Diphosphate in the cytosol. Mannose 1 phosphate guanylyltransferase (EC 2.7.7.13), encoded by WP_005847555.1.
- H+ [extracellular space] + L-Rhamnose [extracellular space] -> H+ [cytosol] + L-Rhamnose [cytosol]. L-rhamnose transport via proton symport, encoded by WP_005844650.1.
- NAD+ + D-Sorbitol -> D-Fructose + H+ + NADH in the cytosol. D sorbitol dehydrogenase  D fructose producing (EC 1.1.1.15), no gene assigned.

Subsystem: Fructose and mannose metabolism